Cardiolipin Biosynthesis CL(i-15:0/17:0/i-18:0/i-22:0) (PW239504)

Organism: Homo sapiens
Category: Metabolic

Description
Cardiolipin (CL) is an important component of the inner mitochondrial membrane where it constitutes about 20% of the total lipid composition. It is essential for the optimal function of numerous enzymes that are involved in mitochondrial energy metabolism (Wikipedia). Cardiolipin biosynthesis occurs mainly in the mitochondria, but there also exists an alternative synthesis route for CDP-diacylglycerol that takes place in the endoplasmic reticulum. This second route may supplement this pathway. All membrane-localized enzymes are coloured dark green in the image. First, dihydroxyacetone phosphate (or glycerone phosphate) from glycolysis is used by the cytosolic enzyme glycerol-3-phosphate dehydrogenase [NAD(+)] to synthesize sn-glycerol 3-phosphate. Second, the mitochondrial outer membrane enzyme glycerol-3-phosphate acyltransferase esterifies an acyl-group to the sn-1 position of sn-glycerol 3-phosphate to form 1-acyl-sn-glycerol 3-phosphate (lysophosphatidic acid or LPA). Third, the enzyme 1-acyl-sn-glycerol-3-phosphate acyltransferase converts LPA into phosphatidic acid (PA or 1,2-diacyl-sn-glycerol 3-phosphate) by esterifying an acyl-group to the sn-2 position of the glycerol backbone. PA is then transferred to the inner mitochondrial membrane to continue cardiolipin synthesis. Fourth, magnesium-dependent phosphatidate cytidylyltransferase catalyzes the conversion of PA into CDP-diacylglycerol. Fifth, CDP-diacylglycerol--glycerol-3-phosphate 3-phosphatidyltransferase synthesizes phosphatidylglycerophosphate (PGP). Sixth, phosphatidylglycerophosphatase and protein-tyrosine phosphatase dephosphorylates PGP to form phosphatidylglycerol (PG). Last, cardiolipin synthase catalyzes the synthesis of cardiolipin by transferring a phosphatidyl group from a second CDP-diacylglycerol to PG. It requires a divalent metal cation cofactor.

Proteins
Glycerol-3-phosphate dehydrogenase [NAD(+)], cytoplasmic (GPD1, P21695); 1-Acyl-sn-glycerol-3-phosphate acyltransferase epsilon (AGPAT5, Q9NUQ2); Phosphatidate cytidylyltransferase 2 (CDS2, O95674); CDP-diacylglycerol--glycerol-3-phosphate 3-phosphatidyltransferase, mitochondrial (PGS1, Q32NB8); Phosphatidylglycerophosphatase and protein-tyrosine phosphatase 1 (PTPMT1, Q8WUK0); Cardiolipin synthase (CRLS1, Q9UJA2); Glycerol-3-phosphate acyltransferase

Genes in the diagram
GPAM

Metabolites
CDP-DG(i-18:0/i-22:0); Coenzyme A; Cytidine monophosphate; Cytidine triphosphate; Dihydroxyacetone phosphate; Glycerol 3-phosphate; Heptadecanoyl-CoA; Hydrogen Ion; Isopentadecanoyl-CoA; LysoPA(i-15:0/0:0); NAD; NADH; PG(16:0/16:0); Phosphate; Pyrophosphate; Water

Reactions among these elements
1. Dihydroxyacetone phosphate + NADH => Glycerol 3-phosphate + NAD; enzyme: Glycerol-3-phosphate dehydrogenase [NAD(+)], cytoplasmic (GPD1)
2. Isopentadecanoyl-CoA + Glycerol 3-phosphate => Coenzyme A + LysoPA(i-15:0/0:0); enzyme: Glycerol-3-phosphate acyltransferase

References
PMID 16678169, PMID 21173190, PMID 22409430, PMID 18238778